One subsystem of AGORA2 Acinetobacter baumannii AB 2008 15 71, a genome-scale metabolic model of Acinetobacter baumannii AB 2008 15 71, version 2.01: 11 reactions and 17 genes.

reaction | equation | compartment | EC | gene rule | PMID
2-Oxo-2,5-dihydrofuran-5-acetate delta3-delat2-isomerase | Muconolactone ⇌ 5-Oxo-4,5-dihydrofuran-2-acetate | cytosol | 5.3.3.4 | Acinetobacter_baumannii_AB_2008_15_71__.RAST.CDS.1950 | -
3-oxoadipate enol-lactone hydrolase | 5-Oxo-4,5-dihydrofuran-2-acetate + H2O → 3-Oxoadipate + H+ | cytosol | 3.1.1.24 | Acinetobacter_baumannii_AB_2008_15_71__.RAST.CDS.1955 or Acinetobacter_baumannii_AB_2008_15_71__.RAST.CDS.255 | -
protocatechuate 3,4-dioxygenase | Protocatechuate + O2 → 3-Carboxy-cis,cis-muconate + 2 H+ | cytosol | 1.13.11.3 | Acinetobacter_baumannii_AB_2008_15_71__.RAST.CDS.251 or Acinetobacter_baumannii_AB_2008_15_71__.RAST.CDS.252 | -
2-Carboxy-2,5-dihydro-5-oxofuran-2-acetate lyase (decyclizing) | 2-Carboxy-2,5-dihydro-5-oxofuran-2-acetate ⇌ 3-Carboxy-cis,cis-muconate + H+ | cytosol | 5.5.1.2 | Acinetobacter_baumannii_AB_2008_15_71__.RAST.CDS.256 | -
3-oxoadipyl-CoA thiolase | CoA + 3-Oxoadipyl-CoA → Acetyl-CoA + Succinyl-CoA | cytosol | 2.3.1.174 | - | -
benzoate 1,2-dioxygenase | benzoate + H+ + NADH + O2 → cis-1,2-dihydroxycyclohexa-3,5-diene-1-carboxylate + NAD+ | cytosol | 1.14.12.10 | (Acinetobacter_baumannii_AB_2008_15_71__.RAST.CDS.587 or Acinetobacter_baumannii_AB_2008_15_71__.RAST.CDS.3541) or (Acinetobacter_baumannii_AB_2008_15_71__.RAST.CDS.3540 or Acinetobacter_baumannii_AB_2008_15_71__.RAST.CDS.588 or Acinetobacter_baumannii_AB_2008_15_71__.RAST.CDS.1965) | -
1,2-dihydrodihydroxybenzoate dehydrogenase | cis-1,2-dihydroxycyclohexa-3,5-diene-1-carboxylate + NAD+ → Catechol + CO2 + H+ + NADH | cytosol | 1.3.1.25 | Acinetobacter_baumannii_AB_2008_15_71__.RAST.CDS.585 | -
catechol 1,2-dioxygenase | Catechol + O2 → cis,cis-Muconate + H+ | cytosol | 1.13.11.1 | Acinetobacter_baumannii_AB_2008_15_71__.RAST.CDS.1951 | -
muconate cycloisomerase | cis,cis-Muconate + H+ ⇌ mucolactone | cytosol | 5.5.1.1 | Acinetobacter_baumannii_AB_2008_15_71__.RAST.CDS.1949 | -
Benzoate 1,2-dioxygenase, NADP | benzoate + H+ + NADPH + O2 → cis-1,2-dihydroxycyclohexa-3,5-diene-1-carboxylate + NADP+ | cytosol | 1.14.12.10 | (Acinetobacter_baumannii_AB_2008_15_71__.RAST.CDS.3541 or Acinetobacter_baumannii_AB_2008_15_71__.RAST.CDS.587) or (Acinetobacter_baumannii_AB_2008_15_71__.RAST.CDS.588 or Acinetobacter_baumannii_AB_2008_15_71__.RAST.CDS.1965 or Acinetobacter_baumannii_AB_2008_15_71__.RAST.CDS.3540) | -
4-carboxymuconolactone decarboxylase | 2-Carboxy-2,5-dihydro-5-oxofuran-2-acetate + H+ → 5-Oxo-4,5-dihydrofuran-2-acetate + CO2 | cytosol | 4.1.1.44 | Acinetobacter_baumannii_AB_2008_15_71__.RAST.CDS.775 or Acinetobacter_baumannii_AB_2008_15_71__.RAST.CDS.532 or Acinetobacter_baumannii_AB_2008_15_71__.RAST.CDS.253 | -

Subsystem: Benzoate degradation